1120943.3 (emmamglass/ProbioticsAndWomensHealth): Lipopolysaccharide biosynthesis
Organism: Actinomyces gerencseriae DSM 6844
3 reactions and 3 genes.
The model file names no subsystems; reactions are grouped by the subsystem or pathway that their identifiers have in BiGG, VMH, KEGG or MetaCyc, so a group may be only a fragment of its pathway.
Gene identifiers with a prefix, such as puf:UFO1_4228, appear to be sequence matches in KEGG and can belong to other species.

1. LAUROYLACYLTRAN-RXN, EC 2.3.1.-, 2.3.1.241
   kdo2-lipid iva + Dodecanoyl-ACP <-> Lauroyl-KDO2-lipid IV(A) + ACP  (cytosol)
   Genes: puf:UFO1_4228

2. Udp-2,3-Bis(3-Hydroxytetradecanoyl)Glucosamine:2,3-Bis-(3-Hydroxytetradecanoyl)-Alpha-D-Glucosaminyl-1-Phosphate 2,3-Bis(3-Hydroxytetradecanoyl)-Glucosaminyltransferase, EC 2.4.1.182
   UDP-2,3-bis(3-hydroxytetradecanoyl)glucosamine + Lipid X <-> Lipid A disaccharide + UDP  (cytosol)
   Genes: bacc:BRDCF_p905

3. Lipid-A 4'-Kinase, EC 2.7.1.130
   Lipid A disaccharide + ATP <-> ADP + H+ + Lipid IV(A)  (cytosol)
   Genes: vei:Veis_4893